One subsystem of AGORA2 Streptococcus agalactiae GB00588, a genome-scale metabolic model of Streptococcus agalactiae GB00588, version 2.01: 8 reactions and 6 genes.

reaction | equation | compartment | EC | gene rule | PMID
geranylgeranyltranstransferase | 2-trans,6-trans,10-trans-geranylgeranyl diphosphate(3-) + Isopentenyl diphosphate => all-trans-Pentaprenyl diphosphate + Diphosphate | cytosol | 2.5.1.81 | SAG0331_RS114435 | -
trans-pentaprenyltranstransferase | Isopentenyl diphosphate + all-trans-Pentaprenyl diphosphate => all-trans-Hexaprenyl diphosphate + Diphosphate | cytosol | 2.5.1.90 | SAG0331_RS114435 | -
trans-hexaprenyltranstransferase | all-trans-Hexaprenyl diphosphate + Isopentenyl diphosphate => all-trans-Heptaprenyl diphosphate + Diphosphate | cytosol | 2.5.1.30 | SAG0331_RS114435 and unknown gene | -
all-trans-Heptaprenyltransferase | all-trans-Heptaprenyl diphosphate + Isopentenyl diphosphate => all-trans-Octaprenyl diphosphate + Diphosphate | cytosol | 2.5.1.90 | - | -
dimethylallyl-diphosphate:leachianone-G 2-dimethylallyltransferase | Dimethylallyl diphosphate + Leachianone G <=> Diphosphate + Sophoraflavanone G | cytosol | - | SAG0331_RS120160 | -
2-C-methyl-D-erythritol 4-phosphate cytidylyltransferase | 2-C-methyl-D-erythritol 4-phosphate + CTP + H+ => 4-(cytidine 5-diphospho)-2-C-methyl-D-erythritol + Diphosphate | cytosol | 2.7.7.60 | WP_001865311.1 or SAG0331_RS113245 | -
4-(cytidine 5-diphospho)-2-C-methyl-D-erythritol kinase | 4-(cytidine 5-diphospho)-2-C-methyl-D-erythritol + ATP => 2-phospho-4-(cytidine 5-diphospho)-2-C-methyl-D-erythritol + ADP + H+ | cytosol | 2.7.1.148 | SAG0331_RS117385 | -
S-prenyl-L-cysteine:oxygen oxidoreductase | H2O + O2 + Prenyl-L-cysteine => L-cysteine + Hydrogen peroxide + Prenal | cytosol | - | WP_000438899.1 | -

Genes: SAG0331_RS117385, SAG0331_RS114435, SAG0331_RS120160, WP_001865311.1, SAG0331_RS113245, WP_000438899.1

Subsystem: Terpenoid backbone biosynthesis